Glycolysis/gluconeogenesis in Clostridium glycolicum ATCC 14880 = DSM 1288
Subsystem of AGORA 1.03 Clostridium glycolicum ATCC 14880 = DSM 1288, a genome-scale metabolic model of Clostridium glycolicum ATCC 14880 = DSM 1288. It holds 26 reactions and 41 genes.

reaction | equation | compartment | EC | gene rule | PMID
ALCD2x: alcohol dehydrogenase (ethanol) | ethanol + NAD+ ⇌ acetaldehyde + H+ + NADH | cytosol | 1.1.1.1, 1.1.1.71 | (g.207085.CDS.3108 or g.207085.CDS.2110 or g.207085.CDS.2611 or g.207085.CDS.1430) or (g.207085.CDS.3108 or g.207085.CDS.2110 or g.207085.CDS.2611 or g.207085.CDS.1430) | -
ALDD2x: Aldehyde Dehydrogenase (Acetaldehyde, NAD) | acetaldehyde + H2O + NAD+ → acetate + 2 H+ + NADH | cytosol | 1.2.1.3, 1.2.1.5 | g.207085.CDS.11 | -
ENO: Enolase | D-Glycerate 2-phosphate ⇌ H2O + Phosphoenolpyruvate | cytosol | 4.2.1.11 | 1121315.3.peg.1505 | -
PYK: Pyruvate Kinase | ADP + H+ + Phosphoenolpyruvate → ATP + pyruvate | cytosol | 2.7.1.40 | g.207085.CDS.2990 or g.207085.CDS.2354 | -
LDH_L: L-Lactate Dehydrogenase | (S)-lactate + NAD+ ⇌ H+ + NADH + pyruvate | cytosol | 1.1.1.27 | (g.207085.CDS.1283 or g.207085.CDS.1979) or (g.207085.CDS.1283 or g.207085.CDS.1979) | -
PPDK: Pyruvate,phosphate dikinase. | ATP + phosphate + pyruvate → AMP + H+ + Phosphoenolpyruvate + Diphosphate | cytosol | 2.7.9.1 | g.207085.CDS.1952 | -
FRUK: fructose-1-phosphate kinase | ATP + D-Fructose 1-phosphate → ADP + D-Fructose 1,6-bisphosphate + H+ | cytosol | 2.7.1.56 | 1121315.3.peg.1807 or 1121315.3.peg.3662 or 1121315.3.peg.745 | -
FBA: Fructose-Bisphosphate Aldolase | D-Fructose 1,6-bisphosphate ⇌ Dihydroxyacetone phosphate + Glyceraldehyde 3-phosphate | cytosol | 4.1.2.13 | 1121315.3.peg.1239 or 1121315.3.peg.3379 | -
TPI: Triose-Phosphate Isomerase | Dihydroxyacetone phosphate ⇌ Glyceraldehyde 3-phosphate | cytosol | 5.3.1.1 | 1121315.3.peg.1507 | -
GAPD: Glyceraldehyde-3-Phosphate Dehydrogenase | Glyceraldehyde 3-phosphate + NAD+ + phosphate ⇌ 3-Phospho-D-glyceroyl phosphate + H+ + NADH | cytosol | 1.2.1.12, 1.2.1.59 | 1121315.3.peg.1509 or 1121315.3.peg.823 | -
DPGM: Diphosphoglyceromutase | 3-Phospho-D-glyceroyl phosphate ⇌ 2,3-bisphosphonato-D-glycerate(5-) + H+ | cytosol | 5.4.2.4 | g.207085.CDS.1042 | -
PGK: Phosphoglycerate Kinase | 3-Phospho-D-glycerate + ATP ⇌ 3-Phospho-D-glyceroyl phosphate + ADP | cytosol | 2.7.2.3 | 1121315.3.peg.1508 | -
FBP: Fructose-Bisphosphatase | D-Fructose 1,6-bisphosphate + H2O → D-Fructose 6-phosphate + phosphate | cytosol | 3.1.3.11 | 1121315.3.peg.1701 or 1121315.3.peg.3469 | -
G6PI3: beta-D-Glucose 6-phosphate ketol-isomerase | beta-D-glucose 6-phosphate ⇌ D-Fructose 6-phosphate | cytosol | 5.3.1.9 | g.207085.CDS.3463 | -
PFK: Phosphofructokinase | ATP + D-Fructose 6-phosphate → ADP + D-Fructose 1,6-bisphosphate + H+ | cytosol | 2.7.1.11 | 1121315.3.peg.1626 | -
PGI: Glucose-6-Phosphate Isomerase | D-Glucose 6-phosphate ⇌ D-Fructose 6-phosphate | cytosol | 5.3.1.9 | 1121315.3.peg.1582 | -
GALM1r: aldose 1-epimerase (glucose), reversible | beta D-glucose ⇌ D-glucose | cytosol | - | g.207085.CDS.2634 | -
HEX1: Hexokinase (D-Glucose:ATP) | ATP + D-glucose → ADP + D-Glucose 6-phosphate + H+ | cytosol | 2.7.1.1, 2.7.1.2 | 1121315.3.peg.590 | -
G6PI: alpha-D-Glucose 6-phosphate ketol-isomerase | D-Glucose 6-phosphate ⇌ beta-D-glucose 6-phosphate | cytosol | 5.1.3.15, 5.3.1.9 | g.207085.CDS.3463 | -
PGMT: Phosphoglucomutase | D-Glucose 1-phosphate ⇌ D-Glucose 6-phosphate | cytosol | 5.4.2.2, 5.4.2.5, 5.4.2.8 | - | -
GLGC: glucose-1-phosphate adenylyltransferase | ATP + D-Glucose 1-phosphate + H+ → ADP alpha-D-glucoside(2-) + Diphosphate | cytosol | 2.7.7.27 | g.207085.CDS.3449 and g.207085.CDS.3853 | -
HEXb: ATPD-glucose 6-phosphotransferase | ATP + beta D-glucose → ADP + beta-D-glucose 6-phosphate + H+ | cytosol | - | g.207085.CDS.3779 | -
PDHc: pyruvate dehydrogenase (dihydrolipoamide dehydrogenase) | dihydrolipoamide + NAD+ → H+ + lipoamide + NADH | cytosol | - | g.207085.CDS.3880 or g.207085.CDS.2467 | -
PEPCK: Phosphoenolpyruvate Carboxykinase (GTP) | GTP + Oxaloacetate → CO2 + GDP + Phosphoenolpyruvate | cytosol | - | g.207085.CDS.2268 | -
PFK_2: Phosphofructokinase | ATP + D-Tagatose 6-phosphate → ADP + H+ + D-Tagatose 1,6-biphosphate | cytosol | 2.7.1.11, 2.7.1.144, 2.7.1.56 | ((g.207085.CDS.3502 or g.207085.CDS.2107 or g.207085.CDS.520) and unknown gene) or g.207085.CDS.3196 or (g.207085.CDS.387 or g.207085.CDS.924) | -
PGM: Phosphoglycerate Mutase | D-Glycerate 2-phosphate ⇌ 3-Phospho-D-glycerate | cytosol | 5.4.2.1, 5.4.2.11, 5.4.2.12 | 1121315.3.peg.1506 | -

Genes: g.207085.CDS.3108, g.207085.CDS.2110, g.207085.CDS.2611, g.207085.CDS.1430, g.207085.CDS.11, g.207085.CDS.1042, 1121315.3.peg.1505, 1121315.3.peg.1239, 1121315.3.peg.3379, 1121315.3.peg.1701, 1121315.3.peg.3469, 1121315.3.peg.1807, 1121315.3.peg.3662, 1121315.3.peg.745, g.207085.CDS.3463, g.207085.CDS.2634, 1121315.3.peg.1509, 1121315.3.peg.823, g.207085.CDS.3449, g.207085.CDS.3853, 1121315.3.peg.590, g.207085.CDS.3779, g.207085.CDS.1283, g.207085.CDS.1979, g.207085.CDS.3880, g.207085.CDS.2467, g.207085.CDS.2268, 1121315.3.peg.1626, g.207085.CDS.3502, g.207085.CDS.2107, g.207085.CDS.520, g.207085.CDS.3196, g.207085.CDS.387, g.207085.CDS.924, 1121315.3.peg.1582, 1121315.3.peg.1508, 1121315.3.peg.1506, g.207085.CDS.1952, g.207085.CDS.2990, g.207085.CDS.2354, 1121315.3.peg.1507